One subsystem of Path2Models BMID000000141683, a genome-scale metabolic model of Flavobacterium indicum (strain DSM 17447 / CIP 109464 / GPTSA100-9): 1 reaction and 1 gene.
The model assigns no subsystems; reactions are grouped by the KEGG pathway of their KEGG reaction, so a group may be only a fragment of its pathway. Arrows are two-way because the pipeline did not curate directions.

- 2 H2O + gamma-linolenate + an oxidized electron acceptor <=> AH2 + linoleate + dioxygen in the intracellular. Linoleoyl-CoA,hydrogen-donor:oxygen oxidoreductase (EC 1.14.19.-, 1.14.19.3), encoded by KQS_11875.

Subsystem: Linoleic acid metabolism